AGORA 1.03 Clostridium asparagiforme DSM 15981: Valine, leucine, and isoleucine metabolism
Organism: Clostridium asparagiforme DSM 15981
23 reactions and 22 genes.

1. (S)-2-methylbutanoyl-CoA:oxygen 2,3-oxidoreductase (ACOAD20), EC 1.3.99.2
   2 2-methylbutanoyl-CoA(4-) + O2 → 2 2-methylcrotonoyl-CoA(4-) + 2 Water  (cytosol)
   Genes: 518636.5.peg.621

2. acyl-CoA dehydrogenase (Isobutiryl-CoA) (ACOADH2), EC 1.3.99.2
   2 isobutyryl-CoA(4-) + O2 → 2 2-Methylprop-2-enoyl-CoA + 2 Water  (cytosol)
   Genes: 518636.5.peg.621

3. dihydroxy-acid dehydratase (2,3-dihydroxy-3-methylbutanoate) (DHAD1), EC 4.2.1.9
   (R)-2,3-Dihydroxy-3-methylbutanoate → 3-methyl-2-oxobutanoate + Water  (cytosol)
   Genes: 518636.5.peg.2032 or 518636.5.peg.29 or (518636.5.peg.3009 and 518636.5.peg.3010)

4. 3-methyl-2-oxobutanoate synthase (3MOBS)
   3-Carboxy-3-hydroxy-4-methylpentanoate + Coenzyme A + proton ⇌ 3-methyl-2-oxobutanoate + Acetyl-CoA + Water  (cytosol)
   Genes: 518636.5.peg.354

5. Valine Transaminase (VALTA), EC 2.6.1.42, 2.6.1.6
   2-Oxoglutarate + L-valine ⇌ 3-methyl-2-oxobutanoate + L-glutamate(1-)  (cytosol)
   Genes: 518636.5.peg.22 or 518636.5.peg.263

6. Isoleucine Transaminase (ILETA), EC 2.6.1.42
   2-Oxoglutarate + L-isoleucine ⇌ 3-methyl-2-oxopentanoate + L-glutamate(1-)  (cytosol)
   Genes: 518636.5.peg.22 or 518636.5.peg.263

7. Leucine Transaminase (LEUTA), EC 2.6.1.42, 2.6.1.6, 2.6.1.67
   2-Oxoglutarate + L-leucine ⇌ 4-methyl-2-oxopentanoate + L-glutamate(1-)  (cytosol)
   Genes: 518636.5.peg.22 or 518636.5.peg.263

8. 3-isopropylmalate dehydrogenase (EC 1.1.1.85) (IPMDr)
   3-Carboxy-2-hydroxy-4-methylpentanoate + Nicotinamide adenine dinucleotide ⇌ 3-Carboxy-4-methyl-2-oxopentanoate + proton + Nicotinamide adenine dinucleotide - reduced  (cytosol)
   Genes: 518636.5.peg.2031 or 518636.5.peg.4045 or 518636.5.peg.4301

9. 2-Oxo-4-methyl-3-carboxypentanoate decarboxylation (OMCDC), EC 1.1.1.85
   3-Carboxy-4-methyl-2-oxopentanoate + proton → 4-methyl-2-oxopentanoate + carbon dioxide  (cytosol)

10. 3-isopropylmalate dehydratase (IPPMIa), EC 4.2.1.33
   3-Carboxy-2-hydroxy-4-methylpentanoate ⇌ 2-Isopropylmaleate + Water  (cytosol)
   Genes: (518636.5.peg.118 and 518636.5.peg.119) or (518636.5.peg.2633 and 518636.5.peg.2634)

11. 2-isopropylmalate hydratase (IPPMIb), EC 4.2.1.33
   2-Isopropylmaleate + Water ⇌ 3-Carboxy-3-hydroxy-4-methylpentanoate  (cytosol)
   Genes: (518636.5.peg.118 and 518636.5.peg.119) or (518636.5.peg.2633 and 518636.5.peg.2634) or 518636.5.peg.320

12. ketol-acid reductoisomerase (2,3-dihydroxy-3-methylbutanoate) (KARA1), EC 1.1.1.383, 1.1.1.86
   (R)-2,3-Dihydroxy-3-methylbutanoate + Nicotinamide adenine dinucleotide phosphate ⇌ (S)-2-Acetolactate + proton + Nicotinamide adenine dinucleotide phosphate - reduced  (cytosol)
   Genes: 518636.5.peg.2639

13. 2-Acetolactate pyruvate-lyase (carboxylating) (ACLS_b), EC 2.2.1.6
   (S)-2-Acetolactate + Thiamine diphosphate ⇌ Hydroxy ethyl Thiamin diphosphate + pyruvate  (cytosol)
   Genes: (518636.5.peg.1464 and 518636.5.peg.1465) or (518636.5.peg.2033 and 518636.5.peg.2640)

14. (S)-2-Aceto-2-hydroxybutanoate pyruvate-lyase (carboxylating) (ACHBPL)
   2-Oxobutanoate + Hydroxy ethyl Thiamin diphosphate ⇌ (S)-2-Aceto-2-hydroxybutanoate + Thiamine diphosphate  (cytosol)
   Genes: (518636.5.peg.1464 and 518636.5.peg.1465) or (518636.5.peg.2033 and 518636.5.peg.2640)

15. (S)-2-Aceto-2-hydroxybutanoate isomerase (2AHBUTI)
   (S)-2-Aceto-2-hydroxybutanoate ⇌ (R)-3-Hydroxy-3-methyl-2-oxopentanoate  (cytosol)
   Genes: 518636.5.peg.2639

16. (R)-2,3-Dihydroxy-3-methylpentanoate:NADP+ oxidoreductase (23DHMPO)
   (R)-2,3-Dihydroxy-3-methylpentanoate + Nicotinamide adenine dinucleotide phosphate ⇌ (R)-3-Hydroxy-3-methyl-2-oxopentanoate + proton + Nicotinamide adenine dinucleotide phosphate - reduced  (cytosol)
   Genes: 518636.5.peg.2639

17. ketol-acid reductoisomerase (2-Acetolactate) (KARA2), EC 1.1.1.86
   (S)-2-Aceto-2-hydroxybutanoate + proton + Nicotinamide adenine dinucleotide phosphate - reduced ⇌ (R)-2,3-Dihydroxy-3-methylpentanoate + Nicotinamide adenine dinucleotide phosphate  (cytosol)
   Genes: 518636.5.peg.2639

18. Dihydroxy-acid dehydratase (2,3-dihydroxy-3-methylpentanoate) (DHAD2), EC 4.2.1.9
   (R)-2,3-Dihydroxy-3-methylpentanoate → 3-methyl-2-oxopentanoate + Water  (cytosol)
   Genes: 518636.5.peg.2032 or 518636.5.peg.29 or (518636.5.peg.3009 and 518636.5.peg.3010)

19. pyruvatethiamin diphosphate acetaldehydetransferase (ACLS_a)
   proton + pyruvate + Thiamine diphosphate → carbon dioxide + Hydroxy ethyl Thiamin diphosphate  (cytosol)
   Genes: (518636.5.peg.1464 and 518636.5.peg.1465) or (518636.5.peg.2033 and 518636.5.peg.2640)

20. Lipoamide synthase (LPAMS)
   S-Acetyldihydrolipoamide + Thiamine diphosphate → Hydroxy ethyl Thiamin diphosphate + lipoamide  (cytosol)

21. (S)-2-Acetolactate isomerase (ALACI)
   (S)-2-Acetolactate ⇌ 2-Oxo-3-hydroxyisovalerate  (cytosol)
   Genes: 518636.5.peg.2639

22. ketol-acid reductoisomerase (2,3-dihydroxy-3-methylbutanoate) (KARA3)
   (R)-2,3-Dihydroxy-3-methylbutanoate + Nicotinamide adenine dinucleotide phosphate ⇌ 2-Oxo-3-hydroxyisovalerate + proton + Nicotinamide adenine dinucleotide phosphate - reduced  (cytosol)
   Genes: 518636.5.peg.2639

23. methylmalonate-semialdehyde dehydrogenase (propanol) (MMSAD2), EC 1.2.1.87
   Coenzyme A + Nicotinamide adenine dinucleotide + Propanal → proton + Nicotinamide adenine dinucleotide - reduced + Propanoyl-CoA  (cytosol)
   Genes: 518636.5.peg.1823

Genes: 518636.5.peg.2639, 518636.5.peg.354, 518636.5.peg.1464, 518636.5.peg.1465, 518636.5.peg.2033, 518636.5.peg.2640, 518636.5.peg.621, 518636.5.peg.2032, 518636.5.peg.29, 518636.5.peg.3009, 518636.5.peg.3010, 518636.5.peg.22, 518636.5.peg.263, 518636.5.peg.2031, 518636.5.peg.4045, 518636.5.peg.4301, 518636.5.peg.118, 518636.5.peg.119, 518636.5.peg.2633, 518636.5.peg.2634, 518636.5.peg.320, 518636.5.peg.1823